Glycerophospholipid metabolism in an organism or community that the file does not name
Subsystem of bin48.fa_assembly.RAST.mdl (vicru93/Community-scale-metabolic-modelling-in-AD), a genome-scale metabolic model of an organism or community that the file does not name. It holds 70 reactions and 19 genes.
The model file names no subsystems; reactions are grouped by the subsystem or pathway that their identifiers have in BiGG, VMH, KEGG or MetaCyc, so a group may be only a fragment of its pathway.

1. Lysophospholipase L1 (2-acylglycerophosphoethanolamine, n-C16:1) (periplasm) (rxn08807_c0), EC 3.1.1.5
   H2O + 1-Acyl-sn-glycero-3-phosphoethanolamine hexadec-9-enoyl <-> H+ + Glycerophosphoethanolamine + hexadecenoate  (cytosol)
   Genes: bin48.fa_assembly.RAST.CDS.133 and bin48.fa_assembly.RAST.CDS.2030 and bin48.fa_assembly.RAST.CDS.133_mRNA

2. Lysophospholipase L2 (2-acylglycerophosphoethanolamine, n-C12:0) (rxn08838_c0), EC 3.1.1.5
   H2O + 2-Acyl-sn-glycero-3-phosphoethanolamine dodecanoyl <-> H+ + Glycerophosphoethanolamine + ddca  (cytosol)
   Genes: bin48.fa_assembly.RAST.CDS.133 and bin48.fa_assembly.RAST.CDS.2030 and bin48.fa_assembly.RAST.CDS.133_mRNA

3. Lysophospholipase L1 (2-acylglycerophosphoethanolamine, n-C18:1) (periplasm) (rxn08809_c0), EC 3.1.1.5
   H2O + L-2-Lysophosphatidylethanolamine <-> H+ + Glycerophosphoethanolamine + octadecenoate  (cytosol)
   Genes: bin48.fa_assembly.RAST.CDS.133 and bin48.fa_assembly.RAST.CDS.2030 and bin48.fa_assembly.RAST.CDS.133_mRNA

4. Lysophospholipase L2 (2-acylglycerophosphoethanolamine, n-C16:0) (rxn08841_c0), EC 3.1.1.5
   H2O + 2-Acyl-sn-glycero-3-phosphoethanolamine (n-C16:0) <-> H+ + Palmitate + Glycerophosphoethanolamine  (cytosol)
   Genes: bin48.fa_assembly.RAST.CDS.133 and bin48.fa_assembly.RAST.CDS.2030 and bin48.fa_assembly.RAST.CDS.133_mRNA

5. Lysophospholipase L1 (2-acylglycerophosphotidate, n-C16:0) (periplasm) (rxn08799_c0), EC 3.1.1.5
   H2O + 1-hexadecanoyl-sn-glycerol 3-phosphate <-> 2 H+ + Glycerol-3-phosphate + Palmitate  (cytosol)
   Genes: bin48.fa_assembly.RAST.CDS.133 and bin48.fa_assembly.RAST.CDS.2030 and bin48.fa_assembly.RAST.CDS.133_mRNA

6. Lysophospholipase L2 (2-acylglycerophosphotidate, n-C12:0) (rxn08817_c0), EC 3.1.1.5
   H2O + 2-dodecanoyl-sn-glycerol 3-phosphate <-> 2 H+ + Glycerol-3-phosphate + ddca  (cytosol)
   Genes: bin48.fa_assembly.RAST.CDS.133 and bin48.fa_assembly.RAST.CDS.2030 and bin48.fa_assembly.RAST.CDS.133_mRNA

7. Lysophospholipase L1 (2-acylglycerophosphotidate, n-C12:0) (periplasm) (rxn08796_c0), EC 3.1.1.5
   H2O + 1-dodecanoyl-sn-glycerol 3-phosphate <-> H+ + Glycerol-3-phosphate + ddca  (cytosol)
   Genes: bin48.fa_assembly.RAST.CDS.133 and bin48.fa_assembly.RAST.CDS.2030 and bin48.fa_assembly.RAST.CDS.133_mRNA

8. Lysophospholipase L2 (2-acylglycerophosphotidate, n-C18:1) (rxn08823_c0), EC 3.1.1.5
   H2O + 2-octadec-11-enoyl-sn-glycerol 3-phosphate <-> 2 H+ + Glycerol-3-phosphate + octadecenoate  (cytosol)
   Genes: bin48.fa_assembly.RAST.CDS.133 and bin48.fa_assembly.RAST.CDS.2030 and bin48.fa_assembly.RAST.CDS.133_mRNA

9. Lysophospholipase L1 (2-acylglycerophosphotidate, n-C18:1) (periplasm) (rxn08802_c0), EC 3.1.1.5
   H2O + 1-octadec-11-enoyl-sn-glycerol 3-phosphate <-> 2 H+ + Glycerol-3-phosphate + octadecenoate  (cytosol)
   Genes: bin48.fa_assembly.RAST.CDS.133 and bin48.fa_assembly.RAST.CDS.2030 and bin48.fa_assembly.RAST.CDS.133_mRNA

10. Lysophospholipase L2 (2-acylglycerophosphotidate, n-C18:0) (rxn08822_c0), EC 3.1.1.5
   H2O + 2-octadecanoyl-sn-glycerol 3-phosphate <-> 2 H+ + Glycerol-3-phosphate + ocdca  (cytosol)
   Genes: bin48.fa_assembly.RAST.CDS.133 and bin48.fa_assembly.RAST.CDS.2030 and bin48.fa_assembly.RAST.CDS.133_mRNA

11. Lysophospholipase L1 (2-acylglycerophosphotidate, n-C18:0) (periplasm) (rxn08801_c0), EC 3.1.1.5
   H2O + 1-octadecanoyl-sn-glycerol 3-phosphate <-> H+ + Glycerol-3-phosphate + ocdca  (cytosol)
   Genes: bin48.fa_assembly.RAST.CDS.133 and bin48.fa_assembly.RAST.CDS.2030 and bin48.fa_assembly.RAST.CDS.133_mRNA

12. Lysophospholipase L2 (2-acylglycerophosphotidate, n-C16:1) (rxn08821_c0), EC 3.1.1.5
   H2O + 2-hexadec-9-enoyl-sn-glycerol 3-phosphate <-> 2 H+ + Glycerol-3-phosphate + hexadecenoate  (cytosol)
   Genes: bin48.fa_assembly.RAST.CDS.133 and bin48.fa_assembly.RAST.CDS.2030 and bin48.fa_assembly.RAST.CDS.133_mRNA

13. glycerol-3-phosphate acyltransferase (C12:0) (rxn08546_c0), EC 2.3.1.15
   Glycerol-3-phosphate + Dodecanoyl-ACP -> ACP + 1-dodecanoyl-sn-glycerol 3-phosphate  (cytosol)
   Genes: bin48.fa_assembly.RAST.CDS.2050 and bin48.fa_assembly.RAST.CDS.2050_mRNA

14. Lysophospholipase L2 (2-acylglycerophosphotidate, n-C16:0) (rxn08820_c0), EC 3.1.1.5
   H2O + 2-hexadecanoyl-sn-glycerol 3-phosphate <-> 2 H+ + Glycerol-3-phosphate + Palmitate  (cytosol)
   Genes: bin48.fa_assembly.RAST.CDS.133 and bin48.fa_assembly.RAST.CDS.2030 and bin48.fa_assembly.RAST.CDS.133_mRNA

15. Lysophospholipase L2 (2-acylglycerophosphotidate, n-C14:0) (rxn08818_c0), EC 3.1.1.5
   H2O + 2-tetradecanoyl-sn-glycerol 3-phosphate <-> 2 H+ + Glycerol-3-phosphate + Myristic acid  (cytosol)
   Genes: bin48.fa_assembly.RAST.CDS.133 and bin48.fa_assembly.RAST.CDS.2030 and bin48.fa_assembly.RAST.CDS.133_mRNA

16. Glycerophosphodiester phosphodiesterase (Glycerophosphoserine) (rxn08668_c0), EC 3.1.4.46
   H2O + Glycerophosphoserine <-> L-Serine + H+ + Glycerol-3-phosphate  (cytosol)
   Genes: bin48.fa_assembly.RAST.CDS.229 and bin48.fa_assembly.RAST.CDS.471 and bin48.fa_assembly.RAST.CDS.229_mRNA and bin48.fa_assembly.RAST.CDS.471_mRNA

17. Phosphatidylserine syntase (n-C18:0) (rxn09210_c0), EC 2.7.8.8
   L-Serine + CDP-1,2-dioctadecanoylglycerol -> CMP + 2 H+ + phosphatidylserine dioctadecanoyl  (cytosol)

18. Phosphatidylserine decarboxylase (n-C18:0) (rxn09202_c0), EC 4.1.1.65
   2 H+ + phosphatidylserine dioctadecanoyl -> CO2 + phosphatidylethanolamine dioctadecanoyl  (cytosol)
   Genes: bin48.fa_assembly.RAST.CDS.40 and bin48.fa_assembly.RAST.CDS.1830_mRNA and bin48.fa_assembly.RAST.CDS.40_mRNA and bin48.fa_assembly.RAST.CDS.1830

19. glycerol-3-phosphate acyltransferase (C14:1) (rxn08548_c0), EC 2.3.1.15
   2 H+ + Glycerol-3-phosphate + Tetradecenoyl-ACP -> ACP + 1-tetradec-7-enoyl-sn-glycerol 3-phosphate  (cytosol)
   Genes: bin48.fa_assembly.RAST.CDS.2050 and bin48.fa_assembly.RAST.CDS.2050_mRNA

20. Lysophospholipase L1 (2-acylglycerophosphotidate, n-C14:1) (periplasm) (rxn08798_c0), EC 3.1.1.5
   H2O + 1-tetradec-7-enoyl-sn-glycerol 3-phosphate -> 2 H+ + Glycerol-3-phosphate + tetradecenoate  (cytosol)
   Genes: bin48.fa_assembly.RAST.CDS.133 and bin48.fa_assembly.RAST.CDS.2030 and bin48.fa_assembly.RAST.CDS.133_mRNA

21. glycerol-3-phosphate acyltransferase (C16:0) (rxn08549_c0), EC 2.3.1.15
   2 H+ + Glycerol-3-phosphate + Palmitoyl-ACP -> ACP + 1-hexadecanoyl-sn-glycerol 3-phosphate  (cytosol)
   Genes: bin48.fa_assembly.RAST.CDS.2050 and bin48.fa_assembly.RAST.CDS.2050_mRNA

22. Lysophospholipase L1 (2-acylglycerophosphotidate, n-C16:1) (periplasm) (rxn08800_c0), EC 3.1.1.5
   H2O + 1-hexadec-9-enoyl-sn-glycerol 3-phosphate <-> 2 H+ + Glycerol-3-phosphate + hexadecenoate  (cytosol)
   Genes: bin48.fa_assembly.RAST.CDS.133 and bin48.fa_assembly.RAST.CDS.2030 and bin48.fa_assembly.RAST.CDS.133_mRNA

23. Lysophospholipase L1 (2-acylglycerophosphotidate, n-C14:0) (periplasm) (rxn08797_c0), EC 3.1.1.5
   H2O + 1-tetradecanoyl-sn-glycerol 3-phosphate <-> H+ + Glycerol-3-phosphate + Myristic acid  (cytosol)
   Genes: bin48.fa_assembly.RAST.CDS.133 and bin48.fa_assembly.RAST.CDS.2030 and bin48.fa_assembly.RAST.CDS.133_mRNA

24. Phosphatidylglycerol synthase (n-C18:0) (rxn09113_c0), EC 2.7.8.5
   Glycerol-3-phosphate + CDP-1,2-dioctadecanoylglycerol -> CMP + Phosphatidylglycerophosphate dioctadecanoyl  (cytosol)

25. phosphatidylglycerol phosphate phosphatase (n-C18:0) (rxn09106_c0), EC 3.1.3.27
   Phosphatidylglycerophosphate dioctadecanoyl + H2O -> Phosphate + H+ + Phosphatidylglycerol dioctadecanoyl  (cytosol)

26. Lysophospholipase L2 (2-acylglycerophosphoethanolamine, n-C14:0) (rxn08839_c0), EC 3.1.1.5
   H2O + 2-Acyl-sn-glycero-3-phosphoethanolamine tetradecanoyl <-> H+ + Glycerophosphoethanolamine + Myristic acid  (cytosol)
   Genes: bin48.fa_assembly.RAST.CDS.133 and bin48.fa_assembly.RAST.CDS.2030 and bin48.fa_assembly.RAST.CDS.133_mRNA

27. Lysophospholipase L2 (2-acylglycerophosphoethanolamine, n-C18:1) (rxn08844_c0), EC 3.1.1.5
   H2O + 2-Acyl-sn-glycero-3-phosphoethanolamine octadec-11-enoyl <-> H+ + Glycerophosphoethanolamine + octadecenoate  (cytosol)
   Genes: bin48.fa_assembly.RAST.CDS.133 and bin48.fa_assembly.RAST.CDS.2030 and bin48.fa_assembly.RAST.CDS.133_mRNA

28. Lysophospholipase L2 (2-acylglycerophosphoethanolamine, n-C18:0) (rxn08843_c0), EC 3.1.1.5
   H2O + 2-Acyl-sn-glycero-3-phosphoethanolamine (n-C18:0) <-> H+ + Glycerophosphoethanolamine + ocdca  (cytosol)
   Genes: bin48.fa_assembly.RAST.CDS.133 and bin48.fa_assembly.RAST.CDS.2030 and bin48.fa_assembly.RAST.CDS.133_mRNA

29. Lysophospholipase L1 (2-acylglycerophosphoethanolamine, n-C14:0) (periplasm) (rxn08804_c0), EC 3.1.1.5
   H2O + 1-Acyl-sn-glycero-3-phosphoethanolamine tetradecanoyl <-> H+ + Glycerophosphoethanolamine + Myristic acid  (cytosol)
   Genes: bin48.fa_assembly.RAST.CDS.133 and bin48.fa_assembly.RAST.CDS.2030 and bin48.fa_assembly.RAST.CDS.133_mRNA

30. Lysophospholipase L1 (2-acylglycerophosphoethanolamine, n-C12:0) (periplasm) (rxn08803_c0), EC 3.1.1.5
   H2O + 1-Acyl-sn-glycero-3-phosphoethanolamine dodecanoyl <-> H+ + Glycerophosphoethanolamine + ddca  (cytosol)
   Genes: bin48.fa_assembly.RAST.CDS.133 and bin48.fa_assembly.RAST.CDS.2030 and bin48.fa_assembly.RAST.CDS.133_mRNA

31. sn-Glycero-3-phosphoethanolamine glycerophosphohydrolase (rxn01073_c0), EC 3.1.4.46, 3.1.4.2
   H2O + Glycerophosphoethanolamine -> H+ + Glycerol-3-phosphate + Aminoethanol  (cytosol)
   Genes: bin48.fa_assembly.RAST.CDS.229 and bin48.fa_assembly.RAST.CDS.471 and bin48.fa_assembly.RAST.CDS.229_mRNA and bin48.fa_assembly.RAST.CDS.471_mRNA

32. Lysophospholipase L1 (2-acylglycerophosphoethanolamine, n-C16:0) (periplasm) (rxn08806_c0), EC 3.1.1.5
   H2O + 1-Acyl-sn-glycero-3-phosphoethanolamine hexadecanoyl <-> H+ + Palmitate + Glycerophosphoethanolamine  (cytosol)
   Genes: bin48.fa_assembly.RAST.CDS.133 and bin48.fa_assembly.RAST.CDS.2030 and bin48.fa_assembly.RAST.CDS.133_mRNA

33. Lysophospholipase L1 (2-acylglycerophosphoglycerol, n-C16:0) (periplasm) (rxn08813_c0), EC 3.1.1.5
   H2O + 1-Acyl-sn-glycero-3-phosphoglycerol hexadecanoyl <-> H+ + Palmitate + Glycerophosphoglycerol  (cytosol)
   Genes: bin48.fa_assembly.RAST.CDS.133 and bin48.fa_assembly.RAST.CDS.2030 and bin48.fa_assembly.RAST.CDS.133_mRNA

34. Lysophospholipase L2 (2-acylglycerophosphoglycerol, n-C16:0) (rxn08848_c0), EC 3.1.1.5
   H2O + 2-Acyl-sn-glycero-3-phosphoglycerol hexadecanoyl <-> H+ + Palmitate + Glycerophosphoglycerol  (cytosol)
   Genes: bin48.fa_assembly.RAST.CDS.133 and bin48.fa_assembly.RAST.CDS.2030 and bin48.fa_assembly.RAST.CDS.133_mRNA

35. Glycerophosphodiester phosphodiesterase (Glycerophosphoglycerol) (rxn08669_c0), EC 3.1.4.46
   H2O + Glycerophosphoglycerol -> H+ + Glycerol-3-phosphate + Glycerol  (cytosol)
   Genes: bin48.fa_assembly.RAST.CDS.229 and bin48.fa_assembly.RAST.CDS.471 and bin48.fa_assembly.RAST.CDS.229_mRNA and bin48.fa_assembly.RAST.CDS.471_mRNA

36. Lysophospholipase L1 (2-acylglycerophosphoglycerol, n-C16:1) (periplasm) (rxn08814_c0), EC 3.1.1.5
   H2O + 1-Acyl-sn-glycero-3-phosphoglycerol hexadec-9-enoyl <-> H+ + Glycerophosphoglycerol + hexadecenoate  (cytosol)
   Genes: bin48.fa_assembly.RAST.CDS.133 and bin48.fa_assembly.RAST.CDS.2030 and bin48.fa_assembly.RAST.CDS.133_mRNA

37. Lysophospholipase L2 (2-acylglycerophosphoglycerol, n-C12:0) (rxn08845_c0), EC 3.1.1.5
   H2O + 2-Acyl-sn-glycero-3-phosphoglycerol dodecanoyl <-> H+ + ddca + Glycerophosphoglycerol  (cytosol)
   Genes: bin48.fa_assembly.RAST.CDS.133 and bin48.fa_assembly.RAST.CDS.2030 and bin48.fa_assembly.RAST.CDS.133_mRNA

38. Lysophospholipase L1 (2-acylglycerophosphoglycerol, n-C12:0) (periplasm) (rxn08810_c0), EC 3.1.1.5
   H2O + 1-Acyl-sn-glycero-3-phosphoglycerol dodecanoyl <-> H+ + ddca + Glycerophosphoglycerol  (cytosol)
   Genes: bin48.fa_assembly.RAST.CDS.133 and bin48.fa_assembly.RAST.CDS.2030 and bin48.fa_assembly.RAST.CDS.133_mRNA

39. Lysophospholipase L1 (2-acylglycerophosphoglycerol, n-C18:0) (periplasm) (rxn08815_c0), EC 3.1.1.5
   H2O + 1-Acyl-sn-glycero-3-phosphoglycerol octadecanoyl <-> H+ + ocdca + Glycerophosphoglycerol  (cytosol)
   Genes: bin48.fa_assembly.RAST.CDS.133 and bin48.fa_assembly.RAST.CDS.2030 and bin48.fa_assembly.RAST.CDS.133_mRNA

40. Lysophospholipase L2 (2-acylglycerophosphoglycerol, n-C18:0) (rxn08850_c0), EC 3.1.1.5
   H2O + 2-Acyl-sn-glycero-3-phosphoglycerol octadecanoyl <-> H+ + ocdca + Glycerophosphoglycerol  (cytosol)
   Genes: bin48.fa_assembly.RAST.CDS.133 and bin48.fa_assembly.RAST.CDS.2030 and bin48.fa_assembly.RAST.CDS.133_mRNA

41. Phospholipase A2 (phosphatidate, n-C18:0) (periplasm) (rxn09149_c0), EC 3.1.1.4
   2 H+ + ocdca + 1-octadecanoyl-sn-glycerol 3-phosphate -> H2O + 1,2-dioctadecanoyl-sn-glycerol 3-phosphate  (cytosol)

42. CDP-diacylglycerol synthetase (n-C18:0) (rxn08311_c0), EC 2.7.7.41
   CTP + 1,2-dioctadecanoyl-sn-glycerol 3-phosphate -> PPi + H+ + CDP-1,2-dioctadecanoylglycerol  (cytosol)
   Genes: bin48.fa_assembly.RAST.CDS.1831_mRNA and bin48.fa_assembly.RAST.CDS.2398 and bin48.fa_assembly.RAST.CDS.1831 and bin48.fa_assembly.RAST.CDS.2398_mRNA

43. Lysophospholipase L1 (2-acylglycerophosphoglycerol, n-C14:1) (periplasm) (rxn08812_c0), EC 3.1.1.5
   H2O + 1-Acyl-sn-glycero-3-phosphoglycerol tetradec-7-enoyl <-> H+ + Glycerophosphoglycerol + tetradecenoate  (cytosol)
   Genes: bin48.fa_assembly.RAST.CDS.133 and bin48.fa_assembly.RAST.CDS.2030 and bin48.fa_assembly.RAST.CDS.133_mRNA

44. Lysophospholipase L2 (2-acylglycerophosphoglycerol, n-C14:0) (rxn08846_c0), EC 3.1.1.5
   H2O + 2-Acyl-sn-glycero-3-phosphoglycerol tetradecanoyl <-> H+ + Glycerophosphoglycerol + Myristic acid  (cytosol)
   Genes: bin48.fa_assembly.RAST.CDS.133 and bin48.fa_assembly.RAST.CDS.2030 and bin48.fa_assembly.RAST.CDS.133_mRNA

45. Lysophospholipase L2 (2-acylglycerophosphoglycerol, n-C18:1) (rxn08851_c0), EC 3.1.1.5
   H2O + 2-Acyl-sn-glycero-3-phosphoglycerol octadec-11-enoyl <-> H+ + Glycerophosphoglycerol + octadecenoate  (cytosol)
   Genes: bin48.fa_assembly.RAST.CDS.133 and bin48.fa_assembly.RAST.CDS.2030 and bin48.fa_assembly.RAST.CDS.133_mRNA

46. Lysophospholipase L1 (2-acylglycerophosphoglycerol, n-C14:0) (periplasm) (rxn08811_c0), EC 3.1.1.5
   H2O + 1-Acyl-sn-glycero-3-phosphoglycerol tetradecanoyl <-> H+ + Glycerophosphoglycerol + Myristic acid  (cytosol)
   Genes: bin48.fa_assembly.RAST.CDS.133 and bin48.fa_assembly.RAST.CDS.2030 and bin48.fa_assembly.RAST.CDS.133_mRNA

47. Lysophospholipase L1 (2-acylglycerophosphoglycerol, n-C18:1) (periplasm) (rxn08816_c0), EC 3.1.1.5
   H2O + 1-Acyl-sn-glycero-3-phosphoglycerol octadec-11-enoyl <-> H+ + Glycerophosphoglycerol + octadecenoate  (cytosol)
   Genes: bin48.fa_assembly.RAST.CDS.133 and bin48.fa_assembly.RAST.CDS.2030 and bin48.fa_assembly.RAST.CDS.133_mRNA

48. Lysophospholipase L2 (2-acylglycerophosphoglycerol, n-C16:1) (rxn08849_c0), EC 3.1.1.5
   H2O + 2-Acyl-sn-glycero-3-phosphoglycerol hexadec-9-enoyl <-> H+ + Glycerophosphoglycerol + hexadecenoate  (cytosol)
   Genes: bin48.fa_assembly.RAST.CDS.133 and bin48.fa_assembly.RAST.CDS.2030 and bin48.fa_assembly.RAST.CDS.133_mRNA

49. Lysophospholipase L2 (2-acylglycerophosphoethanolamine, n-C16:1) (rxn08842_c0), EC 3.1.1.5
   H2O + 2-Acyl-sn-glycero-3-phosphoethanolamine hexadec-9-enoyl <-> H+ + Glycerophosphoethanolamine + hexadecenoate  (cytosol)
   Genes: bin48.fa_assembly.RAST.CDS.133 and bin48.fa_assembly.RAST.CDS.2030 and bin48.fa_assembly.RAST.CDS.133_mRNA

50. Lysophospholipase L1 (2-acylglycerophosphoethanolamine, n-C14:1) (periplasm) (rxn08805_c0), EC 3.1.1.5
   H2O + 1-Acyl-sn-glycero-3-phosphoethanolamine tetradec-7-enoyl <-> H+ + Glycerophosphoethanolamine + tetradecenoate  (cytosol)
   Genes: bin48.fa_assembly.RAST.CDS.133 and bin48.fa_assembly.RAST.CDS.2030 and bin48.fa_assembly.RAST.CDS.133_mRNA

51. 1-tetradecanoyl-sn-glycerol 3-phosphate O-acyltransferase (n-C14:0) (rxn08084_c0), EC 2.3.1.51
   H+ + Myristoyl-ACP + 1-tetradecanoyl-sn-glycerol 3-phosphate -> ACP + 1,2-ditetradecanoyl-sn-glycerol 3-phosphate  (cytosol)
   Genes: bin48.fa_assembly.RAST.CDS.1373 and bin48.fa_assembly.RAST.CDS.1373_mRNA

52. CDP-diacylglycerol synthetase (n-C14:0) (rxn08307_c0), EC 2.7.7.41
   CTP + 1,2-ditetradecanoyl-sn-glycerol 3-phosphate -> PPi + H+ + CDP-1,2-ditetradecanoylglycerol  (cytosol)
   Genes: bin48.fa_assembly.RAST.CDS.1831_mRNA and bin48.fa_assembly.RAST.CDS.2398 and bin48.fa_assembly.RAST.CDS.1831 and bin48.fa_assembly.RAST.CDS.2398_mRNA

53. CDP-diacylglycerol synthetase (n-C14:1) (rxn08308_c0), EC 2.7.7.41
   CTP + 1,2-ditetradec-7-enoyl-sn-glycerol 3-phosphate -> PPi + H+ + CDP-1,2-ditetradec-7-enoylglycerol  (cytosol)
   Genes: bin48.fa_assembly.RAST.CDS.1831_mRNA and bin48.fa_assembly.RAST.CDS.2398 and bin48.fa_assembly.RAST.CDS.1831 and bin48.fa_assembly.RAST.CDS.2398_mRNA

54. Phosphatidylserine decarboxylase (n-C14:0) (rxn09198_c0), EC 4.1.1.65
   2 H+ + phosphatidylserine ditetradecanoyl -> CO2 + phosphatidylethanolamine ditetradecanoyl  (cytosol)
   Genes: bin48.fa_assembly.RAST.CDS.40 and bin48.fa_assembly.RAST.CDS.1830_mRNA and bin48.fa_assembly.RAST.CDS.40_mRNA and bin48.fa_assembly.RAST.CDS.1830

55. sn-Glycero-3-phosphocholine glycerophosphohydrolase (rxn00758_c0), EC 3.1.4.46, 3.1.4.2
   H2O + Glycerophosphocholine -> H+ + Glycerol-3-phosphate + Choline  (cytosol)
   Genes: bin48.fa_assembly.RAST.CDS.229 and bin48.fa_assembly.RAST.CDS.471 and bin48.fa_assembly.RAST.CDS.229_mRNA and bin48.fa_assembly.RAST.CDS.471_mRNA

56. CDP-diacylglycerol synthetase (n-C12:0) (rxn08306_c0), EC 2.7.7.41
   CTP + 1,2-didodecanoyl-sn-glycerol 3-phosphate -> PPi + H+ + CDP-1,2-didodecanoylglycerol  (cytosol)
   Genes: bin48.fa_assembly.RAST.CDS.1831_mRNA and bin48.fa_assembly.RAST.CDS.2398 and bin48.fa_assembly.RAST.CDS.1831 and bin48.fa_assembly.RAST.CDS.2398_mRNA

57. Phosphatidylserine decarboxylase (n-C12:0) (rxn09197_c0), EC 4.1.1.65
   2 H+ + phosphatidylserine didodecanoyl -> CO2 + phosphatidylethanolamine didodecanoyl  (cytosol)
   Genes: bin48.fa_assembly.RAST.CDS.40 and bin48.fa_assembly.RAST.CDS.1830_mRNA and bin48.fa_assembly.RAST.CDS.40_mRNA and bin48.fa_assembly.RAST.CDS.1830

58. Phosphatidylserine decarboxylase (n-C16:1) (rxn09201_c0), EC 4.1.1.65
   2 H+ + phosphatidylserine dihexadec-9-enoyl -> CO2 + phosphatidylethanolamine dihexadec-9enoyl  (cytosol)
   Genes: bin48.fa_assembly.RAST.CDS.40 and bin48.fa_assembly.RAST.CDS.1830_mRNA and bin48.fa_assembly.RAST.CDS.40_mRNA and bin48.fa_assembly.RAST.CDS.1830

59. CDP-diacylglycerol synthetase (n-C16:1) (rxn08310_c0), EC 2.7.7.41
   CTP + 1,2-dihexadec-9-enoyl-sn-glycerol 3-phosphate -> PPi + H+ + CDP-1,2-dihexadec-9-enoylglycerol  (cytosol)
   Genes: bin48.fa_assembly.RAST.CDS.1831_mRNA and bin48.fa_assembly.RAST.CDS.2398 and bin48.fa_assembly.RAST.CDS.1831 and bin48.fa_assembly.RAST.CDS.2398_mRNA

60. Lysophospholipase L2 (2-acylglycerophosphoglycerol, n-C14:1) (rxn08847_c0), EC 3.1.1.5
   H2O + 2-Acyl-sn-glycero-3-phosphoglycerol tetradec-7-enoyl -> H+ + Glycerophosphoglycerol + tetradecenoate  (cytosol)
   Genes: bin48.fa_assembly.RAST.CDS.133 and bin48.fa_assembly.RAST.CDS.2030 and bin48.fa_assembly.RAST.CDS.133_mRNA

61. 1-octadec-7-enoyl-sn-glycerol 3-phosphate O-acyltransferase (n-C18:1) (rxn08089_c0), EC 2.3.1.51
   H+ + Octadecenoyl-ACP + 1-octadec-11-enoyl-sn-glycerol 3-phosphate -> ACP + 1,2-dioctadec-11-enoyl-sn-glycerol 3-phosphate  (cytosol)
   Genes: bin48.fa_assembly.RAST.CDS.1373 and bin48.fa_assembly.RAST.CDS.1373_mRNA

62. CDP-diacylglycerol synthetase (n-C18:1) (rxn08312_c0), EC 2.7.7.41
   CTP + 1,2-dioctadec-11-enoyl-sn-glycerol 3-phosphate -> PPi + H+ + CDP-1,2-dioctadec-11-enoylglycerol  (cytosol)
   Genes: bin48.fa_assembly.RAST.CDS.1831_mRNA and bin48.fa_assembly.RAST.CDS.2398 and bin48.fa_assembly.RAST.CDS.1831 and bin48.fa_assembly.RAST.CDS.2398_mRNA

63. Phosphatidylserine decarboxylase (n-C16:0) (rxn09200_c0), EC 4.1.1.65
   2 H+ + phosphatidylserine dihexadecanoyl -> CO2 + phosphatidylethanolamine dihexadecanoyl  (cytosol)
   Genes: bin48.fa_assembly.RAST.CDS.40 and bin48.fa_assembly.RAST.CDS.1830_mRNA and bin48.fa_assembly.RAST.CDS.40_mRNA and bin48.fa_assembly.RAST.CDS.1830

64. Lysophospholipase L2 (2-acylglycerophosphoethanolamine, n-C14:1) (rxn08840_c0), EC 3.1.1.5
   H2O + 2-Acyl-sn-glycero-3-phosphoethanolamine tetradec-7-enoyl -> H+ + Glycerophosphoethanolamine + tetradecenoate  (cytosol)
   Genes: bin48.fa_assembly.RAST.CDS.133 and bin48.fa_assembly.RAST.CDS.2030 and bin48.fa_assembly.RAST.CDS.133_mRNA

65. CDP-diacylglycerol synthetase (n-C16:0) (rxn08309_c0), EC 2.7.7.41
   CTP + 1,2-dihexadecanoyl-sn-glycerol 3-phosphate -> PPi + H+ + CDP-1,2-dihexadecanoylglycerol  (cytosol)
   Genes: bin48.fa_assembly.RAST.CDS.1831_mRNA and bin48.fa_assembly.RAST.CDS.2398 and bin48.fa_assembly.RAST.CDS.1831 and bin48.fa_assembly.RAST.CDS.2398_mRNA

66. Lysophospholipase L1 (2-acylglycerophosphoethanolamine, n-C18:0) (periplasm) (rxn08808_c0), EC 3.1.1.5
   H2O + H+ + L-2-Lysophosphatidylethanolamine -> Glycerophosphoethanolamine + ocdca  (cytosol)
   Genes: bin48.fa_assembly.RAST.CDS.133 and bin48.fa_assembly.RAST.CDS.2030 and bin48.fa_assembly.RAST.CDS.133_mRNA

67. Phosphatidylserine decarboxylase (n-C14:1) (rxn09199_c0), EC 4.1.1.65
   2 H+ + phosphatidylserine ditetradec-7-enoyl -> CO2 + phosphatidylethanolamine ditetradec-7-enoyl  (cytosol)
   Genes: bin48.fa_assembly.RAST.CDS.40 and bin48.fa_assembly.RAST.CDS.1830_mRNA and bin48.fa_assembly.RAST.CDS.40_mRNA and bin48.fa_assembly.RAST.CDS.1830

68. Lysophospholipase L2 (2-acylglycerophosphotidate, n-C14:1) (rxn08819_c0), EC 3.1.1.5
   H2O + 2-tetradec-7-enoyl-sn-glycerol 3-phosphate -> 2 H+ + Glycerol-3-phosphate + tetradecenoate  (cytosol)
   Genes: bin48.fa_assembly.RAST.CDS.133 and bin48.fa_assembly.RAST.CDS.2030 and bin48.fa_assembly.RAST.CDS.133_mRNA

69. Phosphatidylserine decarboxylase (n-C18:1) (rxn09203_c0), EC 4.1.1.65
   2 H+ + phosphatidylserine dioctadec-11-enoyl -> CO2 + phosphatidylethanolamine dioctadec-11-enoyl  (cytosol)
   Genes: bin48.fa_assembly.RAST.CDS.40 and bin48.fa_assembly.RAST.CDS.1830_mRNA and bin48.fa_assembly.RAST.CDS.40_mRNA and bin48.fa_assembly.RAST.CDS.1830

70. sn-Glycerol-3-phosphate:NAD+ 2-oxidoreductase (rxn00611_c0), EC 1.1.1.8, 1.1.1.94
   NADH + H+ + Glycerone-phosphate -> NAD + Glycerol-3-phosphate  (cytosol)

Genes: bin48.fa_assembly.RAST.CDS.133, bin48.fa_assembly.RAST.CDS.2030, bin48.fa_assembly.RAST.CDS.133_mRNA, bin48.fa_assembly.RAST.CDS.1373, bin48.fa_assembly.RAST.CDS.1373_mRNA, bin48.fa_assembly.RAST.CDS.1831_mRNA, bin48.fa_assembly.RAST.CDS.2398, bin48.fa_assembly.RAST.CDS.1831, bin48.fa_assembly.RAST.CDS.2398_mRNA, bin48.fa_assembly.RAST.CDS.229, bin48.fa_assembly.RAST.CDS.471, bin48.fa_assembly.RAST.CDS.229_mRNA, bin48.fa_assembly.RAST.CDS.471_mRNA, bin48.fa_assembly.RAST.CDS.40, bin48.fa_assembly.RAST.CDS.1830_mRNA, bin48.fa_assembly.RAST.CDS.40_mRNA, bin48.fa_assembly.RAST.CDS.1830, bin48.fa_assembly.RAST.CDS.2050, bin48.fa_assembly.RAST.CDS.2050_mRNA